One subsystem of L_plantarum (behzadk/ParaGEM), a genome-scale metabolic model of an organism or community that the file does not name: 110 reactions and 37 genes.
The model file names no subsystems; reactions are grouped by the subsystem or pathway that their identifiers have in BiGG, VMH, KEGG or MetaCyc, so a group may be only a fragment of its pathway.

1. 3-oxoacyl-[acyl-carrier-protein] reductase (n-C4:0), EC 1.1.1.100
   Acetoacetyl-ACP + H+ + NADPH ⇌ (3R)-3-Hydroxyacyl-[acyl-carrier protein] + NADP+  (cytosol)
   Genes: CCC78977_1 or CCC79874_1 or CCC80098_1 or CCC80611_1

2. 3-hydroxyacyl-[acyl-carrier-protein] dehydratase (n-C4:0), EC 4.2.1.58
   (3R)-3-Hydroxyacyl-[acyl-carrier protein] → But-2-enoyl-[acyl-carrier protein] + H2O  (cytosol)
   Genes: CCC78973_1

3. Enoyl-[acyl-carrier-protein] reductase (NADH) (n-C4:0), EC 2.3.1.-
   But-2-enoyl-[acyl-carrier protein] + H+ + NADH → Butyryl-ACP (n-C4:0ACP) + NAD+  (cytosol)
   Genes: CCC78352_1 or CCC78984_1

4. 3-oxoacyl-[acyl-carrier-protein] synthase (n-C6:0), EC 2.3.1.86
   Butyryl-ACP (n-C4:0ACP) + H+ + Malonyl-[acyl-carrier protein] → 3-Oxohexanoyl-[acyl-carrier protein] + Acyl carrier protein + CO2  (cytosol)
   Genes: CCC78073_1 or CCC78974_1 or CCC78978_1

5. 3-oxoacyl-[acyl-carrier-protein] reductase (n-C6:0), EC 2.3.1.86
   3-Oxohexanoyl-[acyl-carrier protein] + H+ + NADPH ⇌ (R)-3-Hydroxyhexanoyl-[acyl-carrier protein] + NADP+  (cytosol)
   Genes: CCC78977_1 or CCC79874_1 or CCC80098_1 or CCC80611_1

6. 3-hydroxyacyl-[acyl-carrier-protein] dehydratase (n-C6:0), EC 4.2.1.59
   (R)-3-Hydroxyhexanoyl-[acyl-carrier protein] → H2O + Trans-Hex-2-enoyl-[acyl-carrier protein]  (cytosol)
   Genes: CCC78973_1

7. Enoyl-[acyl-carrier-protein] reductase (NADH) (n-C6:0), EC 2.3.1.-
   H+ + NADH + Trans-Hex-2-enoyl-[acyl-carrier protein] → Hexanoyl-ACP (n-C6:0ACP) + NAD+  (cytosol)
   Genes: CCC78352_1 or CCC78984_1

8. 3-oxoacyl-[acyl-carrier-protein] synthase (n-C8:0), EC 2.3.1.86
   H+ + Hexanoyl-ACP (n-C6:0ACP) + Malonyl-[acyl-carrier protein] → 3-Oxooctanoyl-[acyl-carrier protein] + Acyl carrier protein + CO2  (cytosol)
   Genes: CCC78073_1 or CCC78974_1 or CCC78978_1

9. 3-oxoacyl-[acyl-carrier-protein] reductase (n-C8:0), EC 2.3.1.86
   3-Oxooctanoyl-[acyl-carrier protein] + H+ + NADPH ⇌ (R)-3-Hydroxyoctanoyl-[acyl-carrier protein] + NADP+  (cytosol)
   Genes: CCC78977_1 or CCC79874_1 or CCC80098_1 or CCC80611_1

10. 3-hydroxyacyl-[acyl-carrier-protein] dehydratase (n-C8:0), EC 4.2.1.59
   (R)-3-Hydroxyoctanoyl-[acyl-carrier protein] → H2O + Trans-Oct-2-enoyl-[acyl-carrier protein]  (cytosol)
   Genes: CCC78973_1

11. Enoyl-[acyl-carrier-protein] reductase (NADH) (n-C8:0), EC 2.3.1.-
   H+ + NADH + Trans-Oct-2-enoyl-[acyl-carrier protein] → NAD+ + Octanoyl-ACP (n-C8:0ACP)  (cytosol)
   Genes: CCC78352_1 or CCC78984_1

12. 3-oxoacyl-[acyl-carrier-protein] synthase (n-C10:0), EC 2.3.1.86
   H+ + Malonyl-[acyl-carrier protein] + Octanoyl-ACP (n-C8:0ACP) → 3-Oxodecanoyl-[acyl-carrier protein] + Acyl carrier protein + CO2  (cytosol)
   Genes: CCC78073_1 or CCC78974_1 or CCC78978_1

13. 3-oxoacyl-[acyl-carrier-protein] reductase (n-C10:0), EC 2.3.1.86
   3-Oxodecanoyl-[acyl-carrier protein] + H+ + NADPH ⇌ (R)-3-Hydroxydecanoyl-[acyl-carrier protein] + NADP+  (cytosol)
   Genes: CCC78977_1 or CCC79874_1 or CCC80098_1 or CCC80611_1

14. 3-hydroxyacyl-[acyl-carrier-protein] dehydratase (n-C10:0), EC 4.2.1.59
   (R)-3-Hydroxydecanoyl-[acyl-carrier protein] → H2O + Trans-Dec-2-enoyl-[acyl-carrier protein]  (cytosol)
   Genes: CCC78973_1

15. Enoyl-[acyl-carrier-protein] reductase (NADH) (n-C10:0), EC 2.3.1.-
   H+ + NADH + Trans-Dec-2-enoyl-[acyl-carrier protein] → Decanoyl-ACP (n-C10:0ACP) + NAD+  (cytosol)
   Genes: CCC78352_1 or CCC78984_1

16. 3-oxoacyl-[acyl-carrier-protein] synthase (n-C12:0), EC 2.3.1.86
   Decanoyl-ACP (n-C10:0ACP) + H+ + Malonyl-[acyl-carrier protein] → 3-Oxododecanoyl-[acyl-carrier protein] + Acyl carrier protein + CO2  (cytosol)
   Genes: CCC78073_1 or CCC78974_1 or CCC78978_1

17. 3-oxoacyl-[acyl-carrier-protein] reductase (n-C12:0), EC 2.3.1.86
   3-Oxododecanoyl-[acyl-carrier protein] + H+ + NADPH ⇌ (R)-3-Hydroxydodecanoyl-[acyl-carrier protein] + NADP+  (cytosol)
   Genes: CCC78977_1 or CCC79874_1 or CCC80098_1 or CCC80611_1

18. 3-hydroxyacyl-[acyl-carrier-protein] dehydratase (n-C12:0), EC 4.2.1.59
   (R)-3-Hydroxydodecanoyl-[acyl-carrier protein] → H2O + Trans-Dodec-2-enoyl-[acyl-carrier protein]  (cytosol)
   Genes: CCC78973_1

19. Enoyl-[acyl-carrier-protein] reductase (NADH) (n-C12:0), EC 2.3.1.-
   H+ + NADH + Trans-Dodec-2-enoyl-[acyl-carrier protein] → Dodecanoyl-ACP (n-C12:0ACP) + NAD+  (cytosol)
   Genes: CCC78352_1 or CCC78984_1

20. 3-oxoacyl-[acyl-carrier-protein] synthase (n-C14:0), EC 2.3.1.86
   Dodecanoyl-ACP (n-C12:0ACP) + H+ + Malonyl-[acyl-carrier protein] → 3-Oxotetradecanoyl-[acyl-carrier protein] + Acyl carrier protein + CO2  (cytosol)
   Genes: CCC78073_1 or CCC78974_1 or CCC78978_1

21. 3-oxoacyl-[acyl-carrier-protein] reductase (n-C14:0), EC 2.3.1.86
   3-Oxotetradecanoyl-[acyl-carrier protein] + H+ + NADPH ⇌ (R)-3-Hydroxytetradecanoyl-[acyl-carrier protein] + NADP+  (cytosol)
   Genes: CCC78977_1 or CCC79874_1 or CCC80098_1 or CCC80611_1

22. 3-hydroxyacyl-[acyl-carrier-protein] dehydratase (n-C14:0), EC 4.2.1.59
   (R)-3-Hydroxytetradecanoyl-[acyl-carrier protein] → H2O + Trans-Tetradec-2-enoyl-[acyl-carrier protein]  (cytosol)
   Genes: CCC78973_1

23. Enoyl-[acyl-carrier-protein] reductase (NADH) (n-C14:0), EC 2.3.1.-
   H+ + NADH + Trans-Tetradec-2-enoyl-[acyl-carrier protein] → Myristoyl-ACP (n-C14:0ACP) + NAD+  (cytosol)
   Genes: CCC78352_1 or CCC78984_1

24. 3-oxoacyl-[acyl-carrier-protein] synthase (n-C16:0), EC 2.3.1.86
   H+ + Malonyl-[acyl-carrier protein] + Myristoyl-ACP (n-C14:0ACP) → 3-Oxohexadecanoyl-[acyl-carrier protein] + Acyl carrier protein + CO2  (cytosol)
   Genes: CCC78073_1 or CCC78974_1 or CCC78978_1

25. 3-oxoacyl-[acyl-carrier-protein] reductase (n-C16:0), EC 2.3.1.86
   3-Oxohexadecanoyl-[acyl-carrier protein] + H+ + NADPH ⇌ R-3-hydroxypalmitoyl-[acyl-carrier protein] + NADP+  (cytosol)
   Genes: CCC78977_1 or CCC79874_1 or CCC80098_1 or CCC80611_1

26. 3-hydroxyacyl-[acyl-carrier-protein] dehydratase (n-C16:0), EC 4.2.1.59
   R-3-hydroxypalmitoyl-[acyl-carrier protein] → H2O + Trans-Hexadec-2-enoyl-[acyl-carrier protein]  (cytosol)
   Genes: CCC78973_1

27. Enoyl-[acyl-carrier-protein] reductase (NADH) (n-C16:0), EC 1.3.1.9
   H+ + NADH + Trans-Hexadec-2-enoyl-[acyl-carrier protein] → NAD+ + Palmitoyl-ACP (n-C16:0ACP)  (cytosol)
   Genes: CCC78352_1 or CCC78984_1

28. 3-oxoacyl-[acyl-carrier-protein] synthase (n-C18:0), EC 2.3.1.41
   H+ + Malonyl-[acyl-carrier protein] + Palmitoyl-ACP (n-C16:0ACP) → 3-Oxooctadecanoyl-[acyl-carrier protein] + Acyl carrier protein + CO2  (cytosol)
   Genes: CCC78073_1 or CCC78974_1 or CCC78978_1

29. 3-oxoacyl-[acyl-carrier-protein] reductase (n-C18:0), EC 1.1.1.100
   3-Oxooctadecanoyl-[acyl-carrier protein] + H+ + NADPH ⇌ (R)-3-Hydroxyoctadecanoyl-[acyl-carrier protein] + NADP+  (cytosol)
   Genes: CCC78977_1 or CCC79874_1 or CCC80098_1 or CCC80611_1

30. 3-hydroxyacyl-[acyl-carrier-protein] dehydratase (n-C18:0), EC 4.2.1.61
   (R)-3-Hydroxyoctadecanoyl-[acyl-carrier protein] → H2O + Trans-octadec-2-enoyl-[acyl-carrier protein]  (cytosol)
   Genes: CCC78973_1

31. Enoyl-[acyl-carrier-protein] reductase (NADH) (n-C18:0), EC 1.3.1.9
   H+ + NADH + Trans-octadec-2-enoyl-[acyl-carrier protein] → NAD+ + Octadecanoyl-ACP (n-C18:0ACP)  (cytosol)
   Genes: CCC78352_1 or CCC78984_1

32. Enoyl-[acyl-carrier-protein] reductase (NADPH) (n-C18:0), EC 1.3.1.10
   H+ + NADPH + Trans-octadec-2-enoyl-[acyl-carrier protein] → NADP+ + Octadecanoyl-ACP (n-C18:0ACP)  (cytosol)
   Genes: CCC78984_1

33. Acyl-[acyl-carrier-protein] synthetase  (n-C16:1)
   Acyl carrier protein + ATP + Hexadecenoate (n-C16:1) → AMP + Cis-hexadec-9-enoyl-[acyl-carrier protein] (n-C16:1) + Diphosphate  (cytosol)

34. 3-oxoacyl-[acyl-carrier-protein] synthase (n-C18:1), EC 2.3.1.179
   H+ + Cis-hexadec-9-enoyl-[acyl-carrier protein] (n-C16:1) + Malonyl-[acyl-carrier protein] → 3-oxo-cis-vacc-11-enoyl-[acyl-carrier protein] + Acyl carrier protein + CO2  (cytosol)
   Genes: CCC78073_1 or CCC78974_1 or CCC78978_1

35. 3-oxoacyl-[acyl-carrier-protein] reductase (n-C18:1), EC 1.1.1.100
   3-oxo-cis-vacc-11-enoyl-[acyl-carrier protein] + H+ + NADPH → (R)-3-hydroxy-cis-vacc-11-enoyl-[acyl-carrier protein] + NADP+  (cytosol)
   Genes: CCC78977_1 or CCC79874_1 or CCC80098_1 or CCC80611_1

36. 3-hydroxyacyl-[acyl-carrier-protein] dehydratase (n-C18:1), EC 4.2.1.61
   (R)-3-hydroxy-cis-vacc-11-enoyl-[acyl-carrier protein] → H2O + Trans-3-cis-11-vacceoyl-[acyl-carrier protein]  (cytosol)
   Genes: CCC78973_1

37. Enoyl-[acyl-carrier-protein] reductase (NADH) (n-C18:1), EC 1.3.1.9
   H+ + NADH + Trans-3-cis-11-vacceoyl-[acyl-carrier protein] → NAD+ + Cis-octadec-11-enoyl-[acyl-carrier protein] (n-C18:1)  (cytosol)
   Genes: CCC78352_1 or CCC78984_1

38. Enoyl-[acyl-carrier-protein] reductase (NADPH) (n-C18:1), EC 1.3.1.10
   H+ + NADPH + Trans-3-cis-11-vacceoyl-[acyl-carrier protein] → NADP+ + Cis-octadec-11-enoyl-[acyl-carrier protein] (n-C18:1)  (cytosol)
   Genes: CCC78984_1

39. Fatty-acyl-ACP hydrolase, EC 3.1.2.14
   H2O + Palmitoyl-ACP (n-C16:0ACP) → Acyl carrier protein + H+ + Hexadecanoate (n-C16:0)  (cytosol)

40. Enoyl-[acyl-carrier-protein] reductase (NADPH) (n-C16:0), EC 1.3.1.10
   H+ + NADPH + Trans-Hexadec-2-enoyl-[acyl-carrier protein] → NADP+ + Palmitoyl-ACP (n-C16:0ACP)  (cytosol)
   Genes: CCC78984_1

41. Enoyl-[acyl-carrier-protein] reductase (NADPH) (n-C14:0), EC 2.3.1.86
   H+ + NADPH + Trans-Tetradec-2-enoyl-[acyl-carrier protein] → Myristoyl-ACP (n-C14:0ACP) + NADP+  (cytosol)
   Genes: CCC78984_1

42. Enoyl-[acyl-carrier-protein] reductase (NADPH) (n-C12:0), EC 2.3.1.86
   H+ + NADPH + Trans-Dodec-2-enoyl-[acyl-carrier protein] → Dodecanoyl-ACP (n-C12:0ACP) + NADP+  (cytosol)
   Genes: CCC78984_1

43. Enoyl-[acyl-carrier-protein] reductase (NADPH) (n-C10:0), EC 2.3.1.86
   H+ + NADPH + Trans-Dec-2-enoyl-[acyl-carrier protein] → Decanoyl-ACP (n-C10:0ACP) + NADP+  (cytosol)
   Genes: CCC78984_1

44. Trans-2-decenoyl-ACP isomerase
   Trans-Dec-2-enoyl-[acyl-carrier protein] ⇌ Cis-dec-3-enoyl-[acyl-carrier protein] (n-C10:1)  (cytosol)

45. 3-oxoacyl-[acyl-carrier-protein] synthase (n-C12:1), EC 2.3.1.41
   Cis-dec-3-enoyl-[acyl-carrier protein] (n-C10:1) + H+ + Malonyl-[acyl-carrier protein] → 3-oxo-cis-dodec-5-enoyl-[acyl-carrier protein] + Acyl carrier protein + CO2  (cytosol)
   Genes: CCC78073_1 or CCC78974_1 or CCC78978_1

46. 3-oxoacyl-[acyl-carrier-protein] reductase (n-C12:1), EC 1.1.1.100
   3-oxo-cis-dodec-5-enoyl-[acyl-carrier protein] + H+ + NADPH → (R)-3-hydroxy-cis-dodec-5-enoyl-[acyl-carrier protein] + NADP+  (cytosol)
   Genes: CCC78977_1 or CCC79874_1 or CCC80098_1 or CCC80611_1

47. 3-hydroxyacyl-[acyl-carrier-protein] dehydratase (n-C12:1), EC 4.2.1.61
   (R)-3-hydroxy-cis-dodec-5-enoyl-[acyl-carrier protein] → H2O + Trans-3-cis-5-dodecenoyl-[acyl-carrier protein]  (cytosol)
   Genes: CCC78973_1

48. Enoyl-[acyl-carrier-protein] reductase (NADH) (n-C12:1), EC 1.3.1.9
   H+ + NADH + Trans-3-cis-5-dodecenoyl-[acyl-carrier protein] → Cis-dodec-5-enoyl-[acyl-carrier protein] (n-C12:1) + NAD+  (cytosol)
   Genes: CCC78352_1 or CCC78984_1

49. 3-oxoacyl-[acyl-carrier-protein] synthase (n-C14:1), EC 2.3.1.41
   Cis-dodec-5-enoyl-[acyl-carrier protein] (n-C12:1) + H+ + Malonyl-[acyl-carrier protein] → 3-oxo-cis-myristol-7-eoyl-[acyl-carrier protein] + Acyl carrier protein + CO2  (cytosol)
   Genes: CCC78073_1 or CCC78974_1 or CCC78978_1

50. 3-oxoacyl-[acyl-carrier-protein] reductase (n-C14:1), EC 1.1.1.100
   3-oxo-cis-myristol-7-eoyl-[acyl-carrier protein] + H+ + NADPH → (R)-3-hydroxy-cis-myristol-7-eoyl-[acyl-carrier protein] + NADP+  (cytosol)
   Genes: CCC78977_1 or CCC79874_1 or CCC80098_1 or CCC80611_1

51. 3-hydroxyacyl-[acyl-carrier-protein] dehydratase (n-C14:1), EC 4.2.1.61
   (R)-3-hydroxy-cis-myristol-7-eoyl-[acyl-carrier protein] → H2O + Trans-3-cis-7-myristoleoyl-[acyl-carrier protein]  (cytosol)
   Genes: CCC78973_1

52. Enoyl-[acyl-carrier-protein] reductase (NADH) (n-C14:1), EC 1.3.1.9
   H+ + NADH + Trans-3-cis-7-myristoleoyl-[acyl-carrier protein] → NAD+ + Cis-tetradec-7-enoyl-[acyl-carrier protein] (n-C14:1)  (cytosol)
   Genes: CCC78352_1 or CCC78984_1

53. 3-oxoacyl-[acyl-carrier-protein] synthase (n-C16:1), EC 2.3.1.41
   H+ + Malonyl-[acyl-carrier protein] + Cis-tetradec-7-enoyl-[acyl-carrier protein] (n-C14:1) → 3-oxo-cis-palm-9-eoyl-[acyl-carrier protein] + Acyl carrier protein + CO2  (cytosol)
   Genes: CCC78073_1 or CCC78974_1 or CCC78978_1

54. 3-oxoacyl-[acyl-carrier-protein] reductase (n-C16:1), EC 1.1.1.100
   3-oxo-cis-palm-9-eoyl-[acyl-carrier protein] + H+ + NADPH → (R)-3-hydroxy-cis-palm-9-eoyl-[acyl-carrier protein] + NADP+  (cytosol)
   Genes: CCC78977_1 or CCC79874_1 or CCC80098_1 or CCC80611_1

55. 3-hydroxyacyl-[acyl-carrier-protein] dehydratase (n-C16:1), EC 4.2.1.61
   (R)-3-hydroxy-cis-palm-9-eoyl-[acyl-carrier protein] → H2O + Trans-3-cis-9-palmitoleoyl-[acyl-carrier protein]  (cytosol)
   Genes: CCC78973_1

56. Enoyl-[acyl-carrier-protein] reductase (NADH) (n-C16:1), EC 1.3.1.9
   H+ + NADH + Trans-3-cis-9-palmitoleoyl-[acyl-carrier protein] → Cis-hexadec-9-enoyl-[acyl-carrier protein] (n-C16:1) + NAD+  (cytosol)
   Genes: CCC78352_1 or CCC78984_1

57. Enoyl-[acyl-carrier-protein] reductase (NADPH) (n-C16:1), EC 1.3.1.10
   H+ + NADPH + Trans-3-cis-9-palmitoleoyl-[acyl-carrier protein] → Cis-hexadec-9-enoyl-[acyl-carrier protein] (n-C16:1) + NADP+  (cytosol)
   Genes: CCC78984_1

58. Enoyl-[acyl-carrier-protein] reductase (NADPH) (n-C14:1), EC 1.3.1.10
   H+ + NADPH + Trans-3-cis-7-myristoleoyl-[acyl-carrier protein] → NADP+ + Cis-tetradec-7-enoyl-[acyl-carrier protein] (n-C14:1)  (cytosol)
   Genes: CCC78984_1

59. Enoyl-[acyl-carrier-protein] reductase (NADPH) (n-C12:1), EC 1.3.1.10
   H+ + NADPH + Trans-3-cis-5-dodecenoyl-[acyl-carrier protein] → Cis-dodec-5-enoyl-[acyl-carrier protein] (n-C12:1) + NADP+  (cytosol)
   Genes: CCC78984_1

60. Fatty-acyl-ACP hydrolase, EC 3.1.2.21
   H2O + Octanoyl-ACP (n-C8:0ACP) → Acyl carrier protein + H+ + Octanoate (n-C8:0)  (cytosol)

61. Enoyl-[acyl-carrier-protein] reductase (NADPH) (n-C8:0), EC 2.3.1.86
   H+ + NADPH + Trans-Oct-2-enoyl-[acyl-carrier protein] → NADP+ + Octanoyl-ACP (n-C8:0ACP)  (cytosol)
   Genes: CCC78984_1

62. Enoyl-[acyl-carrier-protein] reductase (NADPH) (n-C6:0), EC 2.3.1.86
   H+ + NADPH + Trans-Hex-2-enoyl-[acyl-carrier protein] → Hexanoyl-ACP (n-C6:0ACP) + NADP+  (cytosol)
   Genes: CCC78984_1

63. Enoyl-[acyl-carrier-protein] reductase (NADPH) (n-C4:0), EC 2.3.1.86
   But-2-enoyl-[acyl-carrier protein] + H+ + NADPH → Butyryl-ACP (n-C4:0ACP) + NADP+  (cytosol)
   Genes: CCC78984_1

64. D-alanine-D-alanine ligase (reversible), EC 6.3.2.4
   2 D-Alanine + ATP ⇌ ADP + D-Alanyl-D-alanine + H+ + Phosphate  (cytosol)
   Genes: CCC79537_1

65. UDP-N-acetylmuramoyl-L-alanyl-D-glutamyl-meso-2,6-diaminopimeloyl-D-alanyl-D-alanine synthetase, EC 6.3.2.10
   D-Alanyl-D-alanine + ATP + UDP-N-acetylmuramoyl-L-alanyl-D-gamma-glutamyl-meso-2,6-diaminopimelate → ADP + H+ + Phosphate + UDP-N-acetylmuramoyl-L-alanyl-D-glutamyl-meso-2,6-diaminopimeloyl-D-alanyl-D-alanine  (cytosol)
   Genes: CCC78010_1

66. Phospho-N-acetylmuramoyl-pentapeptide-transferase (meso-2,6-diaminopimelate), EC 2.7.8.13
   Undecaprenyl phosphate + UDP-N-acetylmuramoyl-L-alanyl-D-glutamyl-meso-2,6-diaminopimeloyl-D-alanyl-D-alanine → Undecaprenyl-diphospho-N-acetylmuramoyl-L-alanyl-D-glutamyl-meso-2,6-diaminopimeloyl-D-alanyl-D-alanine + UMP  (cytosol)
   Genes: CCC79417_1

67. UDP-N-acetylglucosamine-N-acetylmuramyl-(pentapeptide)pyrophosphoryl-undecaprenol N-acetylglucosamine transferase, EC 2.4.1.227
   UDP-N-acetyl-D-glucosamine + Undecaprenyl-diphospho-N-acetylmuramoyl-L-alanyl-D-glutamyl-meso-2,6-diaminopimeloyl-D-alanyl-D-alanine → H+ + Undecaprenyl-diphospho-N-acetylmuramoyl-(N-acetylglucosamine)-L-ala-D-glu-meso-2,6-diaminopimeloyl-D-ala-D-ala + UDP  (cytosol)
   Genes: CCC79415_1

68. PBP substrate translocator
   Undecaprenyl-diphospho-N-acetylmuramoyl-(N-acetylglucosamine)-L-ala-D-glu-meso-2,6-diaminopimeloyl-D-ala-D-ala [cytosol] ⇌ Undecaprenyl-diphospho-N-acetylmuramoyl-(N-acetylglucosamine)-L-ala-D-glu-meso-2,6-diaminopimeloyl-D-ala-D-ala [extracellular space]

69. Murein polymerizing transglycosylase 2 (three linked units)
   Two linked disacharide pentapeptide murein units (uncrosslinked, middle of chain) + Undecaprenyl-diphospho-N-acetylmuramoyl-(N-acetylglucosamine)-L-ala-D-glu-meso-2,6-diaminopimeloyl-D-ala-D-ala → H+ + Three linked disacharide pentapeptide murein units (uncrosslinked, middle of chain) + Undecaprenyl diphosphate  (extracellular space)
   Genes: CCC78753_1

70. Murein crosslinking transpeptidase 1A:(A2pm->D-ala) (periplasm)
   Three linked disacharide pentapeptide murein units (uncrosslinked, middle of chain) → 2 D-Alanine + Three disacharide linked murein units (pentapeptide crosslinked tetrapeptide (A2pm->D-ala) tetrapeptide corsslinked tetrapeptide (A2pm->D-ala)) (middle of chain)  (extracellular space)
   Genes: CCC78753_1

71. Murein D,D-carboxypeptidase (murein5px4px4p) (periplasm), EC 3.4.16.4
   H2O + Three disacharide linked murein units (pentapeptide crosslinked tetrapeptide (A2pm->D-ala) tetrapeptide corsslinked tetrapeptide (A2pm->D-ala)) (middle of chain) → D-Alanine + Three disacharide linked murein units (tetrapeptide crosslinked tetrapeptide (A2pm->D-ala) & tetrapeptide corsslinked tetrapeptide (A2pm->D-ala)) (middle of chain)  (extracellular space)
   Genes: CCC78653_1

72. Undecaprenyl-diphosphatase (periplasm)
   H2O + Undecaprenyl diphosphate → H+ + Phosphate + Undecaprenyl phosphate  (extracellular space)
   Genes: CCC80388_1

73. Murein polymerizing transglycosylase
   2 Undecaprenyl-diphospho-N-acetylmuramoyl-(N-acetylglucosamine)-L-ala-D-glu-meso-2,6-diaminopimeloyl-D-ala-D-ala → 2 H+ + Two linked disacharide pentapeptide murein units (uncrosslinked, middle of chain) + 2 Undecaprenyl diphosphate  (extracellular space)
   Genes: CCC78753_1

74. Murein crosslinking transpeptidase 1A:(A2pm->D-ala) (periplasm)
   Two linked disacharide pentapeptide murein units (uncrosslinked, middle of chain) → D-Alanine + Two disacharide linked murein units, pentapeptide crosslinked tetrapeptide (A2pm->D-ala) (middle of chain)  (extracellular space)
   Genes: CCC78753_1

75. Murein D,D-carboxypeptidase (murein5px4p) (periplasm), EC 3.4.16.4
   H2O + Two disacharide linked murein units, pentapeptide crosslinked tetrapeptide (A2pm->D-ala) (middle of chain) → D-Alanine + Two disacharide linked murein units, tetrapeptide corsslinked tetrapeptide (A2pm->D-ala) (middle of chain)  (extracellular space)
   Genes: CCC78653_1

76. Murein crosslinking transpeptidase 1B:(A2pm->A2pm) (periplasm)
   Two linked disacharide pentapeptide murein units (uncrosslinked, middle of chain) → D-Alanyl-D-alanine + Two disacharide linked murein units, pentapeptide corsslinked tripeptide (A2pm->A2pm) (middle of chain)  (extracellular space)
   Genes: CCC78753_1

77. Murein D,D-carboxypeptidase (murein5p5p) (periplasm), EC 3.4.16.4
   H2O + Two linked disacharide pentapeptide murein units (uncrosslinked, middle of chain) → D-Alanine + Two linked disacharide pentapeptide and tetrapeptide murein units (uncrosslinked, middle of chain)  (extracellular space)
   Genes: CCC78653_1

78. Murein D,D-carboxypeptidase (murein5p4p) (periplasm), EC 3.4.16.4
   H2O + Two linked disacharide pentapeptide and tetrapeptide murein units (uncrosslinked, middle of chain) → D-Alanine + Two linked disacharide tetrapeptide murein units (uncrosslinked, middle of chain)  (extracellular space)
   Genes: CCC78653_1

79. Fatty-acid-CoA ligase (tetradecenoate transport via vectoral Co-A coupling)
   ATP [cytosol] + CoA [cytosol] + H+ [periplasm] + Tetradecenoate (n-C14:1) [periplasm] → AMP [cytosol] + H+ [cytosol] + Diphosphate [cytosol] + Tetradecenoyl-CoA (n-C14:1CoA) [cytosol]

80. Fatty-acid-CoA thioesterase (tetradecenoate)
   H2O + Tetradecenoyl-CoA (n-C14:1CoA) → CoA + H+ + Tetradecenoate (n-C14:1)  (cytosol)

81. Fatty-acid-CoA ligase (hexadecanoate transport via vectoral Co-A coupling)
   ATP [cytosol] + CoA [cytosol] + H+ [periplasm] + Hexadecanoate (n-C16:0) [periplasm] → AMP [cytosol] + H+ [cytosol] + Palmitoyl-CoA (n-C16:0CoA) [cytosol] + Diphosphate [cytosol]

82. Fatty-acid-CoA thioesterase (hexadecanoate), EC 3.1.2.22
   H2O + Palmitoyl-CoA (n-C16:0CoA) → CoA + H+ + Hexadecanoate (n-C16:0)  (cytosol)
   Genes: CCC78988_1

83. Fatty-acid-CoA ligase (hexadecenoate transport via vectoral Co-A coupling)
   ATP [cytosol] + CoA [cytosol] + H+ [periplasm] + Hexadecenoate (n-C16:1) [periplasm] → AMP [cytosol] + H+ [cytosol] + Hexadecenoyl-CoA (n-C16:1CoA) [cytosol] + Diphosphate [cytosol]

84. Fatty-acid-CoA thioesterase (hexadecenoate)
   H2O + Hexadecenoyl-CoA (n-C16:1CoA) → CoA + H+ + Hexadecenoate (n-C16:1)  (cytosol)
   Genes: CCC78988_1

85. Fatty-acid-CoA ligase (octadecenoate transport via vectoral Co-A coupling)
   ATP [cytosol] + CoA [cytosol] + H+ [periplasm] + Octadecenoate (n-C18:1) [periplasm] → AMP [cytosol] + H+ [cytosol] + Octadecenoyl-CoA (n-C18:1CoA) [cytosol] + Diphosphate [cytosol]

86. Glucosamine-1-phosphate N-acetyltransferase, EC 2.3.1.157
   Acetyl-CoA + D-Glucosamine 1-phosphate → N-Acetyl-D-glucosamine 1-phosphate + CoA + H+  (cytosol)
   Genes: CCC77968_1

87. UDP-N-acetylglucosamine diphosphorylase, EC 2.7.7.23
   N-Acetyl-D-glucosamine 1-phosphate + H+ + UTP → Diphosphate + UDP-N-acetyl-D-glucosamine  (cytosol)
   Genes: CCC77968_1

88. UDP-N-acetylglucosamine 2-epimerase, EC 5.1.3.14
   UDP-N-acetyl-D-glucosamine ⇌ UDP-N-acetyl-D-mannosamine  (cytosol)
   Genes: CCC78560_1

89. UDP-N-acetylglucosamine 1-carboxyvinyltransferase, EC 2.5.1.7
   Phosphoenolpyruvate + UDP-N-acetyl-D-glucosamine → Phosphate + UDP-N-acetyl-3-O-(1-carboxyvinyl)-D-glucosamine  (cytosol)
   Genes: CCC78002_1 or CCC79550_1

90. UDP-N-acetylenolpyruvoylglucosamine reductase, EC 1.3.1.98
   H+ + NADPH + UDP-N-acetyl-3-O-(1-carboxyvinyl)-D-glucosamine → NADP+ + UDP-N-acetylmuramate  (cytosol)
   Genes: CCC78272_1

91. UDP-N-acetylmuramoyl-L-alanine synthetase, EC 6.3.2.8
   L-Alanine + ATP + UDP-N-acetylmuramate → ADP + H+ + Phosphate + UDP-N-acetylmuramoyl-L-alanine  (cytosol)
   Genes: CCC78792_1

92. UDP-N-acetylmuramoyl-L-alanyl-D-glutamate synthetase, EC 6.3.2.9
   ATP + D-Glutamate + UDP-N-acetylmuramoyl-L-alanine → ADP + H+ + Phosphate + UDP-N-acetylmuramoyl-L-alanyl-D-glutamate  (cytosol)
   Genes: CCC79416_1

93. UDP-N-acetylmuramoyl-L-alanyl-D-glutamyl-meso-2,6-diaminopimelate synthetase, EC 6.3.2.13
   Meso-2,6-Diaminoheptanedioate + ATP + UDP-N-acetylmuramoyl-L-alanyl-D-glutamate → ADP + H+ + Phosphate + UDP-N-acetylmuramoyl-L-alanyl-D-gamma-glutamyl-meso-2,6-diaminopimelate  (cytosol)
   Genes: CCC78408_1 or CCC79566_1

94. Alpha-D-glucose cytidylyltransferase, EC 2.7.7.33
   CTP + D-Glucose 1-phosphate + H+ ⇌ Diphosphate + CDP-glucose  (cytosol)

95. CDP glucose 4 6 dehydratase, EC 4.2.1.45
   CDP-glucose → H2O + CDP-4-dehydro-6-deoxy-D-glucose  (cytosol)

96. CDP 4 dehydro 6 deoxyglucose reductase
   H+ + NADH + CDP-4-dehydro-6-deoxy-D-glucose → H2O + NAD+ + CDP-4-dehydro-3-6-dideoxy-D-glucose  (cytosol)

97. CDP abequose synthase
   H+ + NADH + CDP-4-dehydro-3-6-dideoxy-D-glucose → NAD+ + CDP-abequose  (cytosol)

98. Glucose-1-phosphate thymidylyltransferase, EC 2.7.7.24
   DTTP + D-Glucose 1-phosphate + H+ → DTDPglucose + Diphosphate  (cytosol)
   Genes: CCC78573_1

99. DTDPglucose 4,6-dehydratase, EC 4.2.1.46
   DTDPglucose → DTDP-4-dehydro-6-deoxy-D-glucose + H2O  (cytosol)
   Genes: CCC78576_1

100. DTDP-4-dehydrorhamnose 3,5-epimerase, EC 5.1.3.13
   DTDP-4-dehydro-6-deoxy-D-glucose → DTDP-4-dehydro-6-deoxy-L-mannose  (cytosol)
   Genes: CCC78575_1

101. DTDP-4-dehydrorhamnose reductase, EC 1.1.1.133
   DTDP-4-dehydro-6-deoxy-L-mannose + H+ + NADPH → DTDP-L-rhamnose + NADP+  (cytosol)
   Genes: CCC78577_1

102. UTP-glucose-1-phosphate uridylyltransferase (irreversible), EC 2.7.7.9
   D-Glucose 1-phosphate + H+ + UTP → Diphosphate + UDPglucose  (cytosol)
   Genes: CCC78223_1

103. Glutamine-fructose-6-phosphate transaminase, EC 2.6.1.16
   D-Fructose 6-phosphate + L-Glutamine → D-Glucosamine 6-phosphate + L-Glutamate  (cytosol)
   Genes: CCC78279_1 or CCC80328_1

104. Phosphoglucosamine mutase, EC 5.4.2.10
   D-Glucosamine 1-phosphate ⇌ D-Glucosamine 6-phosphate  (cytosol)
   Genes: CCC78278_1

105. Glutamate racemase, EC 5.1.1.3
   D-Glutamate ⇌ L-Glutamate  (cytosol)
   Genes: CCC79476_1

106. Mannose-1-phosphate guanylyltransferase (GDP), EC 2.7.7.22
   GDP + H+ + D-Mannose 1-phosphate → GDP-D-mannose + Phosphate  (cytosol)

107. Murein D,D-carboxypeptidase (murein5p3p) (periplasm), EC 3.4.16.4
   H2O + Two linked disacharide pentapeptide and tripeptide murein units (uncrosslinked, middle of chain) → D-Alanine + Two linked disacharide tetrapeptide and tripeptide murein units (uncrosslinked, middle of chain)  (extracellular space)
   Genes: CCC78653_1

108. Myo-inositol 1-phosphatase, EC 3.1.3.25
   H2O + 1D-myo-Inositol 1-phosphate → Myo-Inositol + Phosphate  (cytosol)
   Genes: CCC79376_1

109. O-antigen Acetyl-Transferase
   Acetyl-CoA + Undecaprenyl diphosphate galactose-rhamnose-mannose-abequose → CoA + Undecaprenyl diphosphate galactose-rhamnose-mannose-abequose-acetyl  (cytosol)

110. Undecaprenyl-diphosphatase
   H2O + Undecaprenyl diphosphate → H+ + Phosphate + Undecaprenyl phosphate  (cytosol)
   Genes: CCC80388_1

Subsystem: Cell Envelope Biosynthesis